AGORA2 Pseudomonas stutzeri RCH2: Transport, periplasmatic (part 2 of 2)
Organism: Pseudomonas stutzeri RCH2
307 reactions.
Reactions are grouped by the subsystem they have in other AGORA2 strains.

reaction | equation | compartment | EC | gene rule | PMID
HG2abcpp: Mercury (Hg+2) ABC transporter, periplasmatic | ATP [cytoplasm] + H2O [cytoplasm] + Hg2+ [cytoplasm] => ADP [cytoplasm] + H+ [cytoplasm] + Hg2+ [periplasm] + phosphate [cytoplasm] | several | - | - | -
HG2tex: Hg2+ diffusion extracellular to periplasm | Hg2+ [extracellular] <=> Hg2+ [periplasm] | several | - | - | -
HIS_Ltex: L-histidine diffusion extracellular to periplasm | L-histidine [extracellular] <=> L-histidine [periplasm] | several | - | - | -
HISabcpp: L-histidine transport via ABC system, periplasmatic | ATP [cytoplasm] + H2O [cytoplasm] + L-histidine [periplasm] => ADP [cytoplasm] + H+ [cytoplasm] + L-histidine [cytoplasm] + phosphate [cytoplasm] | several | 3.6.3.21 | - | -
HXANtex: Hypoxanthine diffusion extracellular to periplasm | Hypoxanthine [extracellular] <=> Hypoxanthine [periplasm] | several | - | - | -
HYXNtpp: Hypoxanthine Transport, periplasmatic | Hypoxanthine [periplasm] <=> Hypoxanthine [cytoplasm] | several | - | - | -
Htex: proton diffusion extracellular to periplasm | H+ [extracellular] <=> H+ [periplasm] | several | - | - | -
ILE_Ltex: L-isoleucine diffusion extracellular to periplasm | L-isoleucine [extracellular] <=> L-isoleucine [periplasm] | several | - | - | -
ILEabcpp: L-isoleucine transport via ABC system, periplasmatic | ATP [cytoplasm] + H2O [cytoplasm] + L-isoleucine [periplasm] => ADP [cytoplasm] + H+ [cytoplasm] + L-isoleucine [cytoplasm] + phosphate [cytoplasm] | several | - | - | -
ILEt2rpp: L-isoleucine reversible transport via proton symport, periplasmatic | H+ [periplasm] + L-isoleucine [periplasm] <=> H+ [cytoplasm] + L-isoleucine [cytoplasm] | several | - | - | -
ILEt4pp: Transport of L-Isoleucine  via Sodium Symport, periplasmatic | L-isoleucine [periplasm] + Sodium [periplasm] => L-isoleucine [cytoplasm] + Sodium [cytoplasm] | several | - | - | -
ISETACtex: Isethionic acid diffusion extracellular to periplasm | Isethionic acid [extracellular] <=> Isethionic acid [periplasm] | several | - | - | -
ISETACabcpp: isethionate transport via ABC system, periplasmatic | ATP [cytoplasm] + H2O [cytoplasm] + Isethionic acid [periplasm] => ADP [cytoplasm] + H+ [cytoplasm] + Isethionic acid [cytoplasm] + phosphate [cytoplasm] | several | - | - | -
LAC_Dtex: D-lactate diffusion extracellular to periplasm | D-lactate [extracellular] <=> D-lactate [periplasm] | several | - | - | -
D_LACt2pp: D-Lactate Transport via Proton Symport, periplasmatic | H+ [periplasm] + D-lactate [periplasm] <=> H+ [cytoplasm] + D-lactate [cytoplasm] | several | - | - | -
LAC_Ltex: L-lactate diffusion extracellular to periplasm | L-lactate [extracellular] <=> L-lactate [periplasm] | several | - | - | -
L_LACt2rpp: L-Lactate Reversible Transport via Proton Symport, periplasmatic | H+ [periplasm] + L-lactate [periplasm] <=> H+ [cytoplasm] + L-lactate [cytoplasm] | several | - | - | -
LCYSTtex: L-cysteate(1-) diffusion extracellular to periplasm | L-cysteate(1-) [extracellular] <=> L-cysteate(1-) [periplasm] | several | - | - | -
LCYSTabcpp: L-cysteate transport via ABC system, periplasmatic | L-cysteate(1-) [periplasm] + ATP [cytoplasm] + H2O [cytoplasm] => L-cysteate(1-) [cytoplasm] + ADP [cytoplasm] + H+ [cytoplasm] + phosphate [cytoplasm] | several | - | - | -
LEU_Ltex: L-leucine diffusion extracellular to periplasm | L-leucine [extracellular] <=> L-leucine [periplasm] | several | - | - | -
LEUabcpp: L-leucine transport via ABC system, periplasmatic | ATP [cytoplasm] + H2O [cytoplasm] + L-leucine [periplasm] => ADP [cytoplasm] + H+ [cytoplasm] + L-leucine [cytoplasm] + phosphate [cytoplasm] | several | - | - | -
LEUt2rpp: L-leucine reversible transport via proton symport, periplasmatic | H+ [periplasm] + L-leucine [periplasm] <=> H+ [cytoplasm] + L-leucine [cytoplasm] | several | - | - | -
LEUt4pp: Transport of L-Leucine via Sodium Symport, periplasmatic | L-leucine [periplasm] + Sodium [periplasm] => L-leucine [cytoplasm] + Sodium [cytoplasm] | several | - | - | -
LYS_Ltex: L-lysine diffusion extracellular to periplasm | L-lysine [extracellular] <=> L-lysine [periplasm] | several | - | - | -
LYSt3rpp: L-lysine transport out via proton antiport reversible, periplasmatic | H+ [periplasm] + L-lysine [cytoplasm] <=> H+ [cytoplasm] + L-lysine [periplasm] | several | - | - | -
MALTHXtex: Maltohexaose diffusion extracellular to periplasm | Maltohexaose [extracellular] <=> Maltohexaose [periplasm] | several | - | - | -
MALTHXabcpp: maltohexaose transport via ABC system, periplasmatic | ATP [cytoplasm] + H2O [cytoplasm] + Maltohexaose [periplasm] => ADP [cytoplasm] + H+ [cytoplasm] + Maltohexaose [cytoplasm] + phosphate [cytoplasm] | several | - | - | -
MALTTRtex: maltotriose diffusion extracellular to periplasm | maltotriose [extracellular] <=> maltotriose [periplasm] | several | - | - | -
MALTTRabcpp: Maltotriose transport via ABC system, periplasmatic | ATP [cytoplasm] + H2O [cytoplasm] + maltotriose [periplasm] => ADP [cytoplasm] + H+ [cytoplasm] + maltotriose [cytoplasm] + phosphate [cytoplasm] | several | 3.6.3 | - | -
MALTtex: Maltose diffusion extracellular to periplasm | Maltose [extracellular] <=> Maltose [periplasm] | several | - | - | -
MALTabcpp: maltose transport via ABC system, periplasmatic | ATP [cytoplasm] + H2O [cytoplasm] + Maltose [periplasm] => ADP [cytoplasm] + H+ [cytoplasm] + Maltose [cytoplasm] + phosphate [cytoplasm] | several | 3.6.3.19 | - | -
MALTptspp: maltose transport via PEP:Pyr PTS, periplasmatic | Maltose [periplasm] + Phosphoenolpyruvate [cytoplasm] => Maltose 6-phosphate [cytoplasm] + Pyruvate [cytoplasm] | several | - | - | -
MAL_Ltex: (S)-malate(2-) diffusion extracellular to periplasm | L-malate [extracellular] <=> L-malate [periplasm] | several | - | - | -
MALt2rpp: L-malate reversible transport via proton symport, periplasmatic | H+ [periplasm] + L-malate [periplasm] <=> H+ [cytoplasm] + L-malate [cytoplasm] | several | - | - | -
MANtex: D-Mannose diffusion extracellular to periplasm | D-Mannose [extracellular] <=> D-Mannose [periplasm] | several | - | - | -
MANptspp: D-mannose transport via PEP:Pyr PTS, periplasmatic | D-Mannose [periplasm] + Phosphoenolpyruvate [cytoplasm] => D-Mannose 6-phosphate [cytoplasm] + Pyruvate [cytoplasm] | several | - | - | -
MEOHtex: methanol diffusion extracellular to periplasm | methanol [extracellular] <=> methanol [periplasm] | several | - | - | -
MEOHt2pp: Methanol Diffusion, periplasmatic | methanol [periplasm] <=> methanol [cytoplasm] | several | - | - | -
METALAtex: L-methionyl-L-alanine diffusion extracellular to periplasm | L-methionyl-L-alanine [extracellular] <=> L-methionyl-L-alanine [periplasm] | several | - | - | -
METALAabcpp: L-methionyl-L-alanine transport via ABC system, periplasmatic | ATP [cytoplasm] + H2O [cytoplasm] + L-methionyl-L-alanine [periplasm] => ADP [cytoplasm] + H+ [cytoplasm] + L-methionyl-L-alanine [cytoplasm] + phosphate [cytoplasm] | several | - | - | -
METSOX_R_Ltex: L-methionine-R-sulfoxide diffusion extracellular to periplasm | L-methionine-R-sulfoxide [extracellular] <=> L-methionine-R-sulfoxide [periplasm] | several | - | - | -
METSOX2abcpp: L-methionine R-oxide transport via ABC system, periplasmatic | ATP [cytoplasm] + H2O [cytoplasm] + L-methionine-R-sulfoxide [periplasm] => ADP [cytoplasm] + H+ [cytoplasm] + L-methionine-R-sulfoxide [cytoplasm] + phosphate [cytoplasm] | several | - | - | -
METSOX_S_Ltex: L-Methionine Sulfoxide diffusion extracellular to periplasm | L-Methionine Sulfoxide [extracellular] <=> L-Methionine Sulfoxide [periplasm] | several | - | - | -
METSOX1abcpp: L-methionine S-oxide transport via ABC system, periplasmatic | ATP [cytoplasm] + H2O [cytoplasm] + L-Methionine Sulfoxide [periplasm] => ADP [cytoplasm] + H+ [cytoplasm] + L-Methionine Sulfoxide [cytoplasm] + phosphate [cytoplasm] | several | - | - | -
MET_Dtex: D-Methionine diffusion extracellular to periplasm | D-Methionine [extracellular] <=> D-Methionine [periplasm] | several | - | - | -
METDabcpp: D-methionine transport via ABC system, periplasmatic | ATP [cytoplasm] + H2O [cytoplasm] + D-Methionine [periplasm] => ADP [cytoplasm] + H+ [cytoplasm] + D-Methionine [cytoplasm] + phosphate [cytoplasm] | several | - | - | -
MET_Ltex: L-methionine diffusion extracellular to periplasm | L-methionine [extracellular] <=> L-methionine [periplasm] | several | - | - | -
METabcpp: L-methionine transport via ABC system, periplasmatic | ATP [cytoplasm] + H2O [cytoplasm] + L-methionine [periplasm] => ADP [cytoplasm] + H+ [cytoplasm] + L-methionine [cytoplasm] + phosphate [cytoplasm] | several | - | - | -
MG2tex: magnesium diffusion extracellular to periplasm | magnesium [extracellular] <=> magnesium [periplasm] | several | - | - | -
MG2abcpp: magnesium transport via ABC system, periplasmatic | ATP [cytoplasm] + H2O [cytoplasm] + magnesium [periplasm] => ADP [cytoplasm] + H+ [cytoplasm] + magnesium [cytoplasm] + phosphate [cytoplasm] | several | - | - | -
MGt5pp: magnesium transport in/out via permease (no H+), periplasmatic | magnesium [cytoplasm] <=> magnesium [periplasm] | several | - | - | -
MK8tpp: Menaquinone Secretion/ Uptake (Menaquinone 8), periplasmatic | Menaquinone 8 [cytoplasm] <=> Menaquinone 8 [periplasm] | several | - | - | -
MQN8tex: Menaquinone 8 diffusion extracellular to periplasm | Menaquinone 8 [extracellular] <=> Menaquinone 8 [periplasm] | several | - | - | -
MN2tex: Mn2+ diffusion extracellular to periplasm | Mn2+ [extracellular] <=> Mn2+ [periplasm] | several | - | - | -
MNt2pp: manganese transport in via proton symport, periplasmatic | H+ [periplasm] + Mn2+ [periplasm] => H+ [cytoplasm] + Mn2+ [cytoplasm] | several | - | - | -
MNLtex: D-Mannitol diffusion extracellular to periplasm | D-Mannitol [extracellular] <=> D-Mannitol [periplasm] | several | - | - | -
MNLptspp: mannitol transport via PEP:Pyr PTS, periplasmatic | D-Mannitol [periplasm] + Phosphoenolpyruvate [cytoplasm] => D-Mannitol 1-phosphate [cytoplasm] + Pyruvate [cytoplasm] | several | - | - | -
MOPStex: 3-(n-Morpholino)Propanesulfonic Acid diffusion extracellular to periplasm | 3-(n-Morpholino)Propanesulfonic Acid [extracellular] <=> 3-(n-Morpholino)Propanesulfonic Acid [periplasm] | several | - | - | -
MOPSabcpp: MOPS transport via ABC system, periplasmatic | ATP [cytoplasm] + H2O [cytoplasm] + 3-(n-Morpholino)Propanesulfonic Acid [periplasm] => ADP [cytoplasm] + H+ [cytoplasm] + 3-(n-Morpholino)Propanesulfonic Acid [cytoplasm] + phosphate [cytoplasm] | several | - | - | -
MSO3tex: methanesulfonate diffusion extracellular to periplasm | methanesulfonate [extracellular] <=> methanesulfonate [periplasm] | several | - | - | -
MSO3abcpp: methanesulfonate transport via ABC system (periplasm), periplasmatic | ATP [cytoplasm] + H2O [cytoplasm] + methanesulfonate [periplasm] => ADP [cytoplasm] + H+ [cytoplasm] + methanesulfonate [cytoplasm] + phosphate [cytoplasm] | several | - | - | -
N2Otex: Nitrous oxide diffusion extracellular to periplasm | Nitrous oxide [extracellular] <=> Nitrous oxide [periplasm] | several | - | - | -
N2tex: Nitrogen diffusion extracellular to periplasm | Nitrogen [extracellular] <=> Nitrogen [periplasm] | several | - | - | -
NA1tex: Sodium diffusion extracellular to periplasm | Sodium [extracellular] <=> Sodium [periplasm] | several | - | - | -
NAt3_1pp: Sodium Proton Antiporter (H:Na Is 1:1), periplasmatic | H+ [periplasm] + Sodium [cytoplasm] <=> H+ [cytoplasm] + Sodium [periplasm] | several | - | - | -
NCHLPHNCLtex: Nitrosochloramphenicol diffusion extracellular to periplasm | Nitrosochloramphenicol [extracellular] <=> Nitrosochloramphenicol [periplasm] | several | - | - | -
tNCAPpp: Nitrosochloramphenicol transport, reversible, hypothetical reaction, periplasmatic | Nitrosochloramphenicol [periplasm] <=> Nitrosochloramphenicol [cytoplasm] | several | - | - | -
NH4tbpp: Transport of Ammonium ion, periplasmatic | Ammonium [periplasm] <=> Ammonium [cytoplasm] | several | - | - | -
NH4tex: Ammonium diffusion extracellular to periplasm | Ammonium [extracellular] <=> Ammonium [periplasm] | several | - | - | -
NMNtex: NMN diffusion extracellular to periplasm | NMN [extracellular] <=> NMN [periplasm] | several | - | - | -
NMNPpp: NMN permease, periplasmatic | NMN [periplasm] => NMN [cytoplasm] | several | - | - | -
NO2tex: Nitrite diffusion extracellular to periplasm | Nitrite [extracellular] <=> Nitrite [periplasm] | several | - | - | -
NO3tex: Nitrate diffusion extracellular to periplasm | Nitrate [extracellular] <=> Nitrate [periplasm] | several | - | - | -
NO3abcpp: nitrate transport via ABC system, periplasmatic | ATP [cytoplasm] + H2O [cytoplasm] + Nitrate [periplasm] => ADP [cytoplasm] + H+ [cytoplasm] + Nitrate [cytoplasm] + phosphate [cytoplasm] | several | 3.6.3.26 | - | -
NO3t2pp: nitrate transport in via proton symport, periplasmatic | H+ [periplasm] + Nitrate [periplasm] => H+ [cytoplasm] + Nitrate [cytoplasm] | several | - | - | -
NO3t7pp: nitrate transport in via nitrite antiport, periplasmatic | Nitrite [cytoplasm] + Nitrate [periplasm] => Nitrite [periplasm] + Nitrate [cytoplasm] | several | - | - | -
NOtex: Nitric oxide diffusion extracellular to periplasm | Nitric oxide [extracellular] <=> Nitric oxide [periplasm] | several | - | - | -
NZPtex: Nitrazepam, Benzalin, Neozepam diffusion extracellular to periplasm | Nitrazepam, Benzalin, Neozepam [extracellular] <=> Nitrazepam, Benzalin, Neozepam [periplasm] | several | - | - | -
tNZPpp: Nitrazepam transport, reversible, hypothetical reaction, periplasmatic | Nitrazepam, Benzalin, Neozepam [periplasm] <=> Nitrazepam, Benzalin, Neozepam [cytoplasm] | several | - | - | -
O2t5ipp: O2 transport in via diffusion, periplasmatic | O2 [periplasm] => O2 [cytoplasm] | several | - | - | -
O2tex: O2 diffusion extracellular to periplasm | O2 [extracellular] <=> O2 [periplasm] | several | - | - | -
OCDCAtex: octadecanoate (n-C18:0) diffusion extracellular to periplasm | octadecanoate (n-C18:0) [extracellular] <=> octadecanoate (n-C18:0) [periplasm] | several | - | - | -
OCDCAt2pp: Octadecanoate transport via proton symport, periplasmatic | H+ [periplasm] + octadecanoate (n-C18:0) [periplasm] => H+ [cytoplasm] + octadecanoate (n-C18:0) [cytoplasm] | several | - | - | -
OXAtepp: Oxalate secretion by diffusion, periplasmatic | oxalate(2-) [cytoplasm] => oxalate(2-) [periplasm] | several | - | - | -
OXAtex: oxalate(2-) diffusion extracellular to periplasm | oxalate(2-) [extracellular] <=> oxalate(2-) [periplasm] | several | - | - | -
PBtex: Lead diffusion extracellular to periplasm | Lead [extracellular] <=> Lead [periplasm] | several | - | - | -
PBtpp: Lead (Pb+2) ABC transporter, periplasmatic | ATP [cytoplasm] + H2O [cytoplasm] + Lead [cytoplasm] => ADP [cytoplasm] + H+ [cytoplasm] + Lead [periplasm] + phosphate [cytoplasm] | several | - | - | -
PHEMEtex: Protoheme diffusion extracellular to periplasm | Protoheme [extracellular] <=> Protoheme [periplasm] | several | - | - | -
HEMEtipp: Heme transport via ABC system, periplasmatic | ATP [cytoplasm] + H2O [cytoplasm] + Protoheme [periplasm] => ADP [cytoplasm] + H+ [cytoplasm] + Protoheme [cytoplasm] + phosphate [cytoplasm] | several | - | - | -
PHE_Ltex: L-phenylalanine diffusion extracellular to periplasm | L-phenylalanine [extracellular] <=> L-phenylalanine [periplasm] | several | - | - | -
PHEt2rpp: L-phenylalanine reversible transport via proton symport, periplasmatic | H+ [periplasm] + L-phenylalanine [periplasm] <=> H+ [cytoplasm] + L-phenylalanine [cytoplasm] | several | - | - | -
PIMEtex: Pimelate diffusion extracellular to periplasm | Pimelate [extracellular] <=> Pimelate [periplasm] | several | - | - | -
PIMEtrpp: pimelate transport via diffusion, reversible, periplasmatic | Pimelate [periplasm] <=> Pimelate [cytoplasm] | several | - | - | -
PIabcpp: phosphate transport via ABC system, periplasmatic | ATP [cytoplasm] + H2O [cytoplasm] + phosphate [periplasm] => ADP [cytoplasm] + H+ [cytoplasm] + 2 phosphate [cytoplasm] | several | - | - | -
PIt6bipp: PIt6b irreversible, periplasmatic | H+ [periplasm] + phosphate [periplasm] => H+ [cytoplasm] + phosphate [cytoplasm] | several | - | - | -
PIt7irpp: PIt7ir, periplasmatic | 3 Sodium [periplasm] + phosphate [periplasm] => 3 Sodium [cytoplasm] + phosphate [cytoplasm] | several | - | - | -
PItex: hydrogenphosphate diffusion extracellular to periplasm | phosphate [extracellular] <=> phosphate [periplasm] | several | - | - | -
PNTO_Rtex: (R)-Pantothenate diffusion extracellular to periplasm | (R)-Pantothenate [extracellular] <=> (R)-Pantothenate [periplasm] | several | - | - | -
PNTOt4pp: Pantothenate sodium symporter, periplasmatic | Sodium [periplasm] + (R)-Pantothenate [periplasm] => Sodium [cytoplasm] + (R)-Pantothenate [cytoplasm] | several | - | - | -
PPIt2epp: Diphosphate export via proton symport, periplasmatic | H+ [cytoplasm] + Diphosphate [cytoplasm] => H+ [periplasm] + Diphosphate [periplasm] | several | - | - | -
PPItex: Diphosphate diffusion extracellular to periplasm | Diphosphate [extracellular] <=> Diphosphate [periplasm] | several | - | - | -
PRO_Ltex: L-proline diffusion extracellular to periplasm | L-proline [extracellular] <=> L-proline [periplasm] | several | - | - | -
PROabcpp: L-proline transport via ABC system, periplasmatic | ATP [cytoplasm] + H2O [cytoplasm] + L-proline [periplasm] => ADP [cytoplasm] + H+ [cytoplasm] + phosphate [cytoplasm] + L-proline [cytoplasm] | several | - | - | -
PROt2rpp: L-Proline Reversible Transport via Proton Symport, periplasmatic | H+ [periplasm] + L-proline [periplasm] <=> H+ [cytoplasm] + L-proline [cytoplasm] | several | - | - | -
PROt4pp: Na+/Proline-L Symporter, periplasmatic | Sodium [periplasm] + L-proline [periplasm] => Sodium [cytoplasm] + L-proline [cytoplasm] | several | - | - | -
PTRCtex: Putrescine diffusion extracellular to periplasm | Putrescine [extracellular] <=> Putrescine [periplasm] | several | - | - | -
PTRCabcpp: Putrescine-ABC transport, periplasmatic | ATP [cytoplasm] + H2O [cytoplasm] + Putrescine [periplasm] => ADP [cytoplasm] + H+ [cytoplasm] + phosphate [cytoplasm] + Putrescine [cytoplasm] | several | 3.6.3.31 | - | -
PTRCtex2pp: putrescine excretion (cytosol to extracellular), periplasmatic | Putrescine [cytoplasm] => Putrescine [periplasm] | several | - | - | -
PYRtex: pyruvate diffusion extracellular to periplasm | Pyruvate [extracellular] <=> Pyruvate [periplasm] | several | - | - | -
RIBFLVtex: Riboflavin diffusion extracellular to periplasm | Riboflavin [extracellular] <=> Riboflavin [periplasm] | several | - | - | -
RIBFLVt2rpp: riboflavin transport in via proton symport reversible, periplasmatic | H+ [periplasm] + Riboflavin [periplasm] <=> H+ [cytoplasm] + Riboflavin [cytoplasm] | several | - | - | -
SALCNtex: Salicin diffusion extracellular to periplasm | Salicin [extracellular] <=> Salicin [periplasm] | several | - | - | -
SALCptspp: salicin transport via PEP:Pyr PTS, periplasmatic | Phosphoenolpyruvate [cytoplasm] + Salicin [periplasm] => Pyruvate [cytoplasm] + Salicin 6-phosphate [cytoplasm] | several | - | - | -
SBT_Dtex: D-glucitol diffusion extracellular to periplasm | D-glucitol [extracellular] <=> D-glucitol [periplasm] | several | - | - | -
SBTptspp: D sorbitol transport via PEPPyr PTS, periplasmatic | Phosphoenolpyruvate [cytoplasm] + D-glucitol [periplasm] => Pyruvate [cytoplasm] + D-Sorbitol 6-phosphate [cytoplasm] | several | - | - | -
SER_Ltex: L-serine diffusion extracellular to periplasm | L-serine [extracellular] <=> L-serine [periplasm] | several | - | - | -
SERt2rpp: L-serine reversible transport via proton symport, periplasmatic | H+ [periplasm] + L-serine [periplasm] <=> H+ [cytoplasm] + L-serine [cytoplasm] | several | - | - | -
SO4tex: sulfate diffusion extracellular to periplasm | sulfate [extracellular] <=> sulfate [periplasm] | several | - | - | -
SO4t2pp: sulfate transport in via proton symport, periplasmatic | H+ [periplasm] + sulfate [periplasm] <=> H+ [cytoplasm] + sulfate [cytoplasm] | several | - | - | -
SULabcpp: sulfate transport via ABC system, periplasmatic | ATP [cytoplasm] + H2O [cytoplasm] + sulfate [periplasm] => ADP [cytoplasm] + H+ [cytoplasm] + phosphate [cytoplasm] + sulfate [cytoplasm] | several | 3.6.3.25 | - | -
SPMDtex: Spermidine diffusion extracellular to periplasm | Spermidine [extracellular] <=> Spermidine [periplasm] | several | - | - | -
SPMDabcpp: spermidine transport via ABC system, periplasmatic | ATP [cytoplasm] + H2O [cytoplasm] + Spermidine [periplasm] => ADP [cytoplasm] + H+ [cytoplasm] + phosphate [cytoplasm] + Spermidine [cytoplasm] | several | 3.6.3.31 | - | -
STRCH1tex: starch, structure 1 (1,6-{7[1,4-Glc], 4[1,4-Glc]}) diffusion extracellular to periplasm | starch, structure 1 (1,6-{7[1,4-Glc], 4[1,4-Glc]}) [extracellular] <=> starch, structure 1 (1,6-{7[1,4-Glc], 4[1,4-Glc]}) [periplasm] | several | - | - | -
STRCH2tex: starch, structure 2 (1,6-{2[1,4-Glc], [1,4-Glc]}) diffusion extracellular to periplasm | starch, structure 2 (1,6-{2[1,4-Glc], [1,4-Glc]}) [extracellular] <=> starch, structure 2 (1,6-{2[1,4-Glc], [1,4-Glc]}) [periplasm] | several | - | - | -
SUCCtex: Succinate diffusion extracellular to periplasm | Succinate [extracellular] <=> Succinate [periplasm] | several | - | - | -
SUCCt2rpp: succinate transport via proton symport, periplasmatic | H+ [periplasm] + Succinate [periplasm] <=> H+ [cytoplasm] + Succinate [cytoplasm] | several | - | - | -
SUCRtex: Sucrose diffusion extracellular to periplasm | Sucrose [extracellular] <=> Sucrose [periplasm] | several | - | - | -
SUCptspp: sucrose transport via PEP:Pyr PTS, periplasmatic | Phosphoenolpyruvate [cytoplasm] + Sucrose [periplasm] => Pyruvate [cytoplasm] + Sucrose 6-phosphate [cytoplasm] | several | - | - | -
SULFACtex: sulfoacetate diffusion extracellular to periplasm | sulfoacetate [extracellular] <=> sulfoacetate [periplasm] | several | - | - | -
SULFACabcpp: sulfoacetate transport via ABC system, periplasmatic | ATP [cytoplasm] + H2O [cytoplasm] + sulfoacetate [periplasm] => ADP [cytoplasm] + H+ [cytoplasm] + phosphate [cytoplasm] + sulfoacetate [cytoplasm] | several | - | - | -
TAURtex: Taurine diffusion extracellular to periplasm | Taurine [extracellular] <=> Taurine [periplasm] | several | - | - | -
TAURabcpp: taurine transport via ABC system, periplasmatic | ATP [cytoplasm] + H2O [cytoplasm] + Taurine [periplasm] => ADP [cytoplasm] + H+ [cytoplasm] + phosphate [cytoplasm] + Taurine [cytoplasm] | several | 3.6.3.36 | - | -
THMtex: Thiamin diffusion extracellular to periplasm | Thiamin [extracellular] <=> Thiamin [periplasm] | several | - | - | -
THMabcpp: thiamine transport via ABC system, periplasmatic | ATP [cytoplasm] + H2O [cytoplasm] + Thiamin [periplasm] => ADP [cytoplasm] + H+ [cytoplasm] + phosphate [cytoplasm] + Thiamin [cytoplasm] | several | - | - | -
THMt3pp: Thiamine Transport in via Proton Antiport, periplasmatic | H+ [cytoplasm] + Thiamin [periplasm] <=> H+ [periplasm] + Thiamin [cytoplasm] | several | - | - | -
TREtex: Trehalose diffusion extracellular to periplasm | Trehalose [extracellular] <=> Trehalose [periplasm] | several | - | - | -
TREptspp: trehalose transport via PEP:Pyr PTS, periplasmatic | Phosphoenolpyruvate [cytoplasm] + Trehalose [periplasm] => Pyruvate [cytoplasm] + alpha,alpha-Trehalose 6-phosphate [cytoplasm] | several | 2.7.1.69 | - | -
TRP_Ltex: L-tryptophan diffusion extracellular to periplasm | L-tryptophan [extracellular] <=> L-tryptophan [periplasm] | several | - | - | -
TRPt2rpp: L-tryptophan reversible transport via proton symport, periplasmatic | H+ [periplasm] + L-tryptophan [periplasm] <=> H+ [cytoplasm] + L-tryptophan [cytoplasm] | several | - | - | -
TSULtex: thiosulfate(2-) diffusion extracellular to periplasm | thiosulfate(2-) [extracellular] <=> thiosulfate(2-) [periplasm] | several | - | - | -
TSULabcpp: thiosulfate transport via ABC system, periplasmatic | ATP [cytoplasm] + H2O [cytoplasm] + thiosulfate(2-) [periplasm] => ADP [cytoplasm] + H+ [cytoplasm] + phosphate [cytoplasm] + thiosulfate(2-) [cytoplasm] | several | 3.6.3.25 | - | -
TTDCAtex: tetradecanoate (n-C14:0) diffusion extracellular to periplasm | tetradecanoate (n-C14:0) [extracellular] <=> tetradecanoate (n-C14:0) [periplasm] | several | - | - | -
TTDCAt2pp: Tetradecanoate transport via proton symport, periplasmatic | H+ [periplasm] + tetradecanoate (n-C14:0) [periplasm] => H+ [cytoplasm] + tetradecanoate (n-C14:0) [cytoplasm] | several | - | - | -
TYR_Ltex: L-tyrosine diffusion extracellular to periplasm | L-tyrosine [extracellular] <=> L-tyrosine [periplasm] | several | - | - | -
TYRt2rpp: L-tyrosine reversible transport via proton symport, periplasmatic | H+ [periplasm] + L-tyrosine [periplasm] <=> H+ [cytoplasm] + L-tyrosine [cytoplasm] | several | - | - | -
URAtex: uracil diffusion extracellular to periplasm | uracil [extracellular] <=> uracil [periplasm] | several | - | - | -
URAt2pp: uracil transport in via proton symport, periplasmatic | H+ [periplasm] + uracil [periplasm] => H+ [cytoplasm] + uracil [cytoplasm] | several | - | - | -
UREAtex: Urea diffusion extracellular to periplasm | Urea [extracellular] <=> Urea [periplasm] | several | - | - | -
UREAtpp: Urea Transport via Facilitate Diffusion, periplasmatic | Urea [periplasm] <=> Urea [cytoplasm] | several | - | - | -
VAL_Ltex: L-valine diffusion extracellular to periplasm | L-valine [extracellular] <=> L-valine [periplasm] | several | - | - | -
VALabcpp: L-valine transport via ABC system, periplasmatic | ATP [cytoplasm] + H2O [cytoplasm] + L-valine [periplasm] => ADP [cytoplasm] + H+ [cytoplasm] + phosphate [cytoplasm] + L-valine [cytoplasm] | several | - | - | -
VALt2rpp: L-valine reversible transport via proton symport, periplasmatic | H+ [periplasm] + L-valine [periplasm] <=> H+ [cytoplasm] + L-valine [cytoplasm] | several | - | - | -
VALt4pp: L-Valine Transport in via Sodium Symport, periplasmatic | Sodium [periplasm] + L-valine [periplasm] => Sodium [cytoplasm] + L-valine [cytoplasm] | several | - | - | -
XANtex: Xanthine diffusion extracellular to periplasm | Xanthine [extracellular] <=> Xanthine [periplasm] | several | - | - | -
XANt2rpp: xanthine transport in via proton symport, periplasmatic | H+ [periplasm] + Xanthine [periplasm] <=> H+ [cytoplasm] + Xanthine [cytoplasm] | several | - | - | -